One subsystem of filtered-Reactions.tbl (DriesClose/Validation-PaRMMoSaHN), a genome-scale metabolic model of an organism or community that the file does not name: 13 reactions and 3 genes.

reaction | equation | compartment | EC | gene rule | PMID
Adenosine aminohydrolase | H2O + H+ + Adenosine -> NH3 + Inosine | cytosol | 3.5.4.4 | BCPNCO_08780 | -
inosine:phosphate alpha-D-ribosyltransferase | Phosphate + Inosine <-> Ribose 1-phosphate + HYXN | cytosol | 2.4.2.1 | BCPNCO_10610 | -
Deoxyinosine:orthophosphate ribosyltransferase | Phosphate + Deoxyinosine <-> HYXN + deoxyribose-1-phosphate | cytosol | 2.4.2.2, 2.4.2.4 | BCPNCO_08025 or BCPNCO_10610 | -
Deoxyguanosine:orthophosphate ribosyltransferase | Phosphate + Deoxyguanosine <-> Guanine + deoxyribose-1-phosphate | cytosol | 2.4.2.2, 2.4.2.4 | BCPNCO_08025 or BCPNCO_10610 | -
guanosine:phosphate alpha-D-ribosyltransferase | Phosphate + Guanosine <-> Ribose 1-phosphate + Guanine | cytosol | 2.4.2.1 | BCPNCO_10610 | -
Adenosine:phosphate alpha-D-ribosyltransferase | Phosphate + Adenosine <-> Adenine + Ribose 1-phosphate | cytosol | 2.4.2.1 | BCPNCO_10610 | -
Deoxyadenosine:orthophosphate ribosyltransferase | Phosphate + Deoxyadenosine <-> Adenine + deoxyribose-1-phosphate | cytosol | 2.4.2.1 | BCPNCO_10610 | -
deoxyuridine:orthophosphate 2-deoxy-D-ribosyltransferase | Phosphate + Deoxyuridine <-> Uracil + deoxyribose-1-phosphate | cytosol | 2.4.2.2, 2.4.2.4 | BCPNCO_08025 or BCPNCO_10610 | -
purine-nucleoside:phosphate ribosyltransferase | Phosphate + Nebularine <-> Ribose 1-phosphate + Purine | cytosol | 2.4.2.1 | BCPNCO_10610 | -
N-Ribosylnicotinamide:orthophosphate ribosyltransferase | Phosphate + N-Ribosylnicotinamide -> H+ + Ribose 1-phosphate + Nicotinamide | cytosol | 2.4.2.1 | BCPNCO_10610 | -
Nicotinate D-ribonucleoside:orthophosphate ribosyltransferase | Phosphate + Nicotinate D-ribonucleoside -> H+ + Ribose 1-phosphate + Niacin | cytosol | 2.4.2.1 | BCPNCO_10610 | -
Xanthosine:orthophosphate ribosyltransferase | Phosphate + Xanthosine -> Ribose 1-phosphate + XAN | cytosol | 2.4.2.1 | BCPNCO_10610 | -
Deoxyadenosine aminohydrolase | H2O + H+ + Deoxyadenosine -> NH3 + Deoxyinosine | cytosol | 3.5.4.4 | BCPNCO_08780 | -

Subsystem: adenosine nucleotides degradation II